iEZ481_Citrat-MOPS (JuBiotech/Supplement_to_Heinzel_et_al._MaxEnt_2024): Leakage
Organism: an organism or community that the file does not name
1 reaction.

Boundary reactions, cytoplasm, both ways: h.